Marino_base (Unsaif/metabolic_modelling_advancements): Folate Metabolism
Organism: an organism or community that the file does not name
11 reactions and 8 genes.
The model file names no subsystems; reactions are grouped by the subsystem or pathway that their identifiers have in BiGG, VMH, KEGG or MetaCyc, so a group may be only a fragment of its pathway.

1. Glycolaldehyde dehydrogenase, EC 1.2.1.21
   Glycolaldehyde + H2O + NAD+ -> Glycolate + 2 H+ + NADH  (cytosol)

2. 2-amino-4-hydroxy-6-hydroxymethyldihydropteridine diphosphokinase
   ATP + 2 Amino 4 hydroxy 6 hydroxymethyl 7 8 dihydropteridine -> AMP + H+ + 2 Amino 4 hydroxy 6 hydroxymethyl 7 8 dihydropteridine diphosphate  (cytosol)

3. Dihydropteroate synthase, EC 2.5.1.15
   4-Aminobenzoate + 2 Amino 4 hydroxy 6 hydroxymethyl 7 8 dihydropteridine diphosphate -> Dihydropteroate + Diphosphate  (cytosol)
   Genes: WP_014578295.1

4. Methylenetetrahydrofolate dehydrogenase (NADP), EC 1.5.1.5
   5,10-Methylenetetrahydrofolate + NADP+ <-> 5,10-Methenyltetrahydrofolate + NADPH  (cytosol)
   Genes: WP_041645301.1

5. Methenyltetrahydrofolate cyclohydrolase, EC 3.5.4.9
   H2O + 5,10-Methenyltetrahydrofolate <-> 10-Formyltetrahydrofolate + H+  (cytosol)
   Genes: WP_041645301.1

6. Formyltetrahydrofolate deformylase, EC 3.5.1.10
   10-Formyltetrahydrofolate + H2O -> Formate + H+ + 5,6,7,8-Tetrahydrofolate  (cytosol)
   Genes: WP_008172070.1

7. Tetrahydrofolate aminomethyltransferase, EC 2.1.2.10
   H2O + 5,10-Methenyltetrahydrofolate -> 5-Formyltetrahydrofolate + H+  (cytosol)
   Genes: WP_014576041.1

8. Aminomethyltransferase, EC 2.1.2.10
   5-Formyltetrahydrofolate + H+ -> H2O + 5,10-Methenyltetrahydrofolate  (cytosol)
   Genes: WP_008170954.1

9. 5 10 methylenetetrahydrofolatereductase  NADPH, EC 1.5.1.20
   2 H+ + 5,10-Methylenetetrahydrofolate + NADPH -> 5-Methyltetrahydrofolate + NADP+  (cytosol)
   Genes: WP_014578018.1 or WP_014578167.1

10. Dihydrofolate reductase
   7,8-Dihydrofolate + NADP+ <-> NADPH + Folate  (cytosol)
   Genes: WP_014576120.1

11. Folate reductase, EC 1.5.1.3
   NADPH + Folate -> 7,8-Dihydrofolate + NADP+  (cytosol)
   Genes: WP_014576120.1

Genes: WP_014576120.1, WP_014578295.1, WP_008170954.1, WP_008172070.1, WP_041645301.1, WP_014578018.1, WP_014578167.1, WP_014576041.1